sf301 (PaulineGHG/aucomana): arsenate detoxification I
Organism: an organism or community that the file does not name
4 reactions and 6 genes.

1. RXN-22326
   ATP [cytosol] + arsenate [extracellular] + H2O [cytosol] => arsenate [cytosol] + ADP [cytosol] + phosphate [cytosol] + H+ [cytosol]
   Genes: SF3730

2. arsenate reductase (RXN-982)
   arsenate + glutathione + a glutaredoxin dithiol + 2 H+ => arsenous acid + a [glutaredoxin]-glutathione disulfide + H2O  (cytosol)
   Genes: (SF3649) or (SF3536) or (SF2539)

3. RXN-21019
   arsenous acid + 3 glutathione => arsenic triglutathione + 3 H2O  (cytosol)

4. arsenical pump membrane protein (RXN-22366)
   ATP [cytosol] + an arsenite-[ArsD arsenite metallochaperone] complex [cytosol] + 4 H2O [cytosol] => ADP [cytosol] + phosphate [cytosol] + arsenous acid [extracellular] + an [ArsD arsenite metallochaperone] [cytosol] + H+ [cytosol]
   Genes: (SF1162) or (SF3535)